Pathway: ABC transporters - Bradyrhizobium sp. 62B
KEGG pathway bray02010
Organism: Bradyrhizobium sp. 62B (Prokaryotes > Bacteria > Alphaproteobacteria > Bradyrhizobium)
The steps and any description are KEGG's general ones. This genome's genes are matched to them by orthology.
Only part of this genome's gene assignments is listed here.
Class: Environmental Information Processing > Membrane transport

[Interactions and regulation (reference wiring, genes placed by orthology)]
  Sulfate/Thiosulfate is linked to cysT (relation type not given).
  Orthophosphate is linked to the complex of pstA + pstC + pstS (relation type not given).
  Nitrate/Nitrite/Cyanate is linked to the complex of ntrB + ML401_09395 [nrtA] (relation type not given).
  Orthophosphoric monoester is linked to the complex of phnC + phnE + phnD (relation type not given).
  L-Glutamate/L-Aspartate is linked to the complex of ML401_04205 [gltK] + ML401_12560 [gltI] (relation type not given).
  Lipo-oligosaccharide is linked to nodI (relation type not given).
  Molybdate is linked to ML401_17970 [modA] (relation type not given).
  L-Amino acid is linked to ML401_09880 [aapQ] (relation type not given).
  Lipopolysaccharide is linked to the complex of lptB + lptG + lptF (relation type not given).
  Heme is linked to the complex of ccmA + ccmB (relation type not given).
  Maltose/Maltodextrin is linked to ML401_18980 [msmX]/ML401_36240 [msmX] (relation type not given).
  Betaine/Choline/L-Proline is linked to ML401_26440 [opuC] (relation type not given).
  Galactose oligosaccharide/Cyclomaltodextrin/Maltodextrin is linked to ML401_18980 [msmX]/ML401_36240 [msmX] (relation type not given).
  L-Valine/L-Leucine/L-Isoleucine is linked to the complex of ML401_25175 [livF]/ML401_26375 [livF]/ML401_31075 [livF] + ML401_31080 [livG] + ML401_11300 [livM]/ML401_25185 [livM]/ML401_30565 [livM] + ML401_12425 [livH]/ML401_23005 [livH]/ML401_31090 [livH] + ML401_08765 [livK] group (ML401_08765 [livK], ML401_12420 [livK], ML401_23620 [livK], ML401_24310 [livK], ML401_28425 [livK], ML401_30575 [livK], ML401_30580 [livK], ML401_31065 [livK], ML401_32745 [livK], ML401_33650 [livK]) (relation type not given).
  Melibiose/Raffinose/Isomaltotriose is linked to the complex of ML401_18980 [msmX]/ML401_36240 [msmX] + ML401_25540 [msmG] + ML401_25550 [msmE] (relation type not given).
  Mannitol/D-Sorbitol is linked to the complex of ML401_18980 [msmX]/ML401_36240 [msmX] + ML401_11485 [smoG] (relation type not given).
  Urea is linked to the complex of urtE + urtD + ML401_02045 [urtA] (relation type not given).
  Sucrose/Maltose/alpha,alpha-Trehalose is linked to ML401_18980 [msmX]/ML401_36240 [msmX] (relation type not given).
  Cellobiose is linked to ML401_18980 [msmX]/ML401_36240 [msmX] (relation type not given).
  alpha-1,5-L-Arabinobiose/alpha-1,5-L-Arabinotriose/alpha-1,5-L-Arabinotetraose is linked to ML401_18980 [msmX]/ML401_36240 [msmX] (relation type not given).
  Chitobiose is linked to ML401_18980 [msmX]/ML401_36240 [msmX] (relation type not given).
  D-Glucose/D-Mannose is linked to ML401_18980 [msmX]/ML401_36240 [msmX] (relation type not given).
  AI-2/D-Ribose/D-Xylose is linked to the complex of ML401_14585 [rbsC]/ML401_36350 [rbsC] + ML401_06330 [rbsB]/ML401_11785 [rbsB]/ML401_11855 [rbsB] (relation type not given).
  D-Galactofuranose is linked to the complex of ytfQ + ML401_11385 [ytfT] (relation type not given).
  Biotin is linked to ML401_17435 [bioY] (relation type not given).
  Biotin is linked to ML401_17435 [bioY] (relation type not given).
  Glycerol is linked to ML401_07425 [glpS] (relation type not given).

[Genes]
  ML401_31080: ABC transporter ATP-binding protein [K01995]
  ML401_25175: ABC transporter ATP-binding protein [K01996]
  ML401_26375: ABC transporter ATP-binding protein [K01996]
  ML401_31075: ABC transporter ATP-binding protein [K01996]
  ML401_12425: ABC transporter permease [K01997]
  ML401_23005: branched-chain amino acid ABC transporter permease [K01997]
  ML401_31090: branched-chain amino acid ABC transporter permease [K01997]
  ML401_11300: branched-chain amino acid ABC transporter permease [K01998]
  ML401_25185: branched-chain amino acid ABC transporter permease [K01998]
  ML401_30565: branched-chain amino acid ABC transporter permease [K01998]
  ML401_08765: ABC transporter substrate-binding protein [K01999]
  ML401_12420: ABC transporter substrate-binding protein [K01999]
  ML401_23620: ABC transporter substrate-binding protein [K01999]
  ML401_24310: ABC transporter substrate-binding protein [K01999]
  ML401_28425: ABC transporter substrate-binding protein [K01999]
  ML401_30575: ABC transporter substrate-binding protein [K01999]
  ML401_30580: ABC transporter substrate-binding protein [K01999]
  ML401_31065: ABC transporter substrate-binding protein [K01999]
  ML401_32745: ABC transporter substrate-binding protein [K01999]
  ML401_33650: substrate-binding domain-containing protein [K01999]
  ML401_17970: substrate-binding domain-containing protein [K02020]
  pstC (ML401_32565): phosphate transport system permease protein [K02037]
  pstA (ML401_32560): phosphate transport system permease protein [K02038]
  pstS (ML401_25130): phosphate transport system substrate-binding protein [K02040]
  pstS (ML401_32570): phosphate transport system substrate-binding protein [K02040]
  phnC (ML401_31705): phosphonate transport system ATP-binding protein [K02041; EC 7.3.2.2]
  phnE (ML401_31690): phosphonate transport system permease protein [K02042]
  phnE (ML401_31695): phosphonate transport system permease protein [K02042]
  phnD (ML401_31700): phosphonate transport system substrate-binding protein [K02044]
  cysT (ML401_30135): sulfate/thiosulfate transport system permease protein [K02046]
  ccmA (ML401_00880): heme exporter protein A [K02193; EC 7.6.2.5]
  ccmB (ML401_00875): heme exporter protein B [K02194]
  ccmD (ML401_00865): heme exporter protein D [K02196]
  ML401_00605: ABC transporter ATP-binding protein/permease [K02471]
  ML401_04455: ABC transporter ATP-binding protein/permease [K02471]
  ML401_17435: biotin transporter BioY [K03523]
  ML401_25285: MacB family efflux pump subunit [K05685; EC 7.6.2.-]
  ML401_26440: glycine betaine ABC transporter substrate-binding protein [K05845]
  lptB (ML401_34380): lipopolysaccharide export system ATP-binding protein [K06861; EC 7.5.2.5]
  lptF (ML401_18360): lipopolysaccharide export system permease protein [K07091]
  nodI (ML401_37255): lipooligosaccharide transport system ATP-binding protein [K09695]
  ftsE (ML401_03465): cell division transport system ATP-binding protein [K09812]
  ML401_09880: ABC transporter permease subunit [K09970]
  ML401_12560: amino acid ABC transporter substrate-binding protein [K10001]
  ML401_04205: ABC transporter permease subunit [K10002]
  ML401_18980: ABC transporter ATP-binding protein [K10112; EC 7.5.2.-]
  ML401_36240: ABC transporter ATP-binding protein [K10112; EC 7.5.2.-]
  ML401_25550: extracellular solute-binding protein [K10117]
  ML401_25540: carbohydrate ABC transporter permease [K10119]
  ML401_11485: carbohydrate ABC transporter permease [K10229]
  ML401_06330: sugar ABC transporter substrate-binding protein [K10439]
  ML401_11785: sugar ABC transporter substrate-binding protein [K10439]
  ML401_11855: ABC transporter substrate-binding protein [K10439]
  ML401_14585: ABC transporter permease [K10440]
  ML401_36350: ABC transporter permease [K10440]
  chvE (ML401_11415): putative multiple sugar transport system substrate-binding protein [K10546]
  mmsB (ML401_11425): putative multiple sugar transport system permease protein [K10547]
  mmsA (ML401_11420): putative multiple sugar transport system ATP-binding protein [K10548; EC 7.5.2.-]
  lptG (ML401_18365): lipopolysaccharide export system permease protein [K11720]
  ML401_02045: substrate-binding domain-containing protein [K11959]
  urtD (ML401_30290): urea ABC transporter ATP-binding protein UrtD [K11962]
  urtE (ML401_33210): urea ABC transporter ATP-binding subunit UrtE [K11963]
  ML401_30995: type I secretion system permease/ATPase [K12536]
  ML401_09395: CmpA/NrtA family ABC transporter substrate-binding protein [K15576]
  ntrB (ML401_09400): nitrate/nitrite transport system permease protein [K15577]
  ML401_07425: ABC transporter ATP-binding protein [K17324]
  ytfQ (ML401_11375): galactofuranose transport system substrate-binding protein [K23508]
  ML401_11385: ABC transporter permease [K23509]
